One subsystem of Model Exported from COBRA Toolbox (hongzhonglu/yeast_GEM_multi_omics_analysis), a genome-scale metabolic model of Saccharomyces cerevisiae S288C: 27 reactions and 3 genes.

reaction | equation | compartment | EC | gene rule | PMID
1D-myo-inositol 1-phosphate transport | 1D-myo-inositol 1-phosphate (s_0127) ⇌ 1D-myo-inositol 1-phosphate (s_0126) | cytoplasm | - | - | -
ADP transport | ADP (s_0394) ⇌ ADP (s_0395) | cytoplasm | - | - | -
ATP transport | ATP (s_0434) ⇌ ATP (s_0435) | cytoplasm | - | - | -
CO2 transport | CO2 (s_0456) ⇌ CO2 (s_0457) | cytoplasm | - | - | -
coenzyme A transport | CoA (s_0529) ⇌ CoA (s_0530) | cytoplasm | - | - | -
dolichol phosphate transport | dolichyl phosphate (s_0645) ⇌ dolichyl phosphate (s_0646) | cytoplasm | - | - | -
ergosta-5,6,22,24,(28)-tetraen-3beta-ol transport | ergosta-5,7,22,24(28)-tetraen-3beta-ol (s_0662) ⇌ ergosta-5,7,22,24(28)-tetraen-3beta-ol (s_0663) | cytoplasm | - | - | -
ergosterol transport | ergosterol (s_0667) ⇌ ergosterol (s_0666) | cytoplasm | - | - | -
H+ diffusion | H+ (s_0794) ⇌ H+ (s_0795) | cytoplasm | - | - | -
hexacosanoyl-CoA transport | hexacosanoyl-CoA (s_0816) ⇌ hexacosanoyl-CoA (s_0817) | cytoplasm | - | - | -
mannan transport | mannan (s_1107) ⇌ mannan (s_1108) | cytoplasm | - | - | -
NADP(+) transport | NADP(+) (s_1207) ⇌ NADP(+) (s_1208) | cytoplasm | - | - | -
NADPH transport | NADPH (s_1212) ⇌ NADPH (s_1213) | cytoplasm | - | - | -
O2 transport | oxygen (s_1275) ⇌ oxygen (s_1276) | cytoplasm | - | - | -
palmitoyl-CoA transport | palmitoyl-CoA (s_1302) ⇌ palmitoyl-CoA (s_1303) | cytoplasm | - | - | -
squalene transport | squalene (s_1447) ⇌ squalene (s_1448) | cytoplasm | - | - | -
squalene-2,3-epoxide transport | (S)-2,3-epoxysqualene (s_0038) ⇌ (S)-2,3-epoxysqualene (s_0037) | cytoplasm | - | - | -
tetracosanoyl-CoA transport | tetracosanoyl-CoA (s_1479) ⇌ tetracosanoyl-CoA (s_1480) | cytoplasm | - | - | -
water diffusion | H2O (s_0803) ⇌ H2O (s_0804) | cytoplasm | - | AQY2 or AQY1 | -
long-chain base transport | long-chain base backbone (s_3726) → long-chain base backbone (s_3727) | cytoplasm | - | - | -
long-chain base phosphate transport | long-chain base phosphate backbone (s_3728) → long-chain base phosphate backbone (s_3729) | cytoplasm | - | - | -
Zinc transporter YKE4 | Zn(2+) (s_3822) ⇌ Zn(2+) (s_3823) | cytoplasm | - | YKE4 | -
acetate transport | acetate (s_0362) ⇌ acetate (s_0363) | cytoplasm | - | - | -
O-phosphoethanolamine transport | H+ (s_0794) + O-phosphoethanolamine (s_1239) ⇌ H+ (s_0795) + O-phosphoethanolamine (s_1240) | cytoplasm | - | - | -
UMP transport | UMP (s_1545) ⇌ UMP (s_3781) | cytoplasm | - | - | -
glutathione transport | glutathione (s_0750) ⇌ glutathione (s_3831) | cytoplasm | - | - | -
UDP-D-glucose transport | UDP-D-glucose (s_1543) ⇌ UDP-D-glucose (s_4015) | cytoplasm | - | - | -

Genes: AQY2, AQY1, YKE4

Subsystem: Transport [c, er]